208480.4 (emmamglass/ProbioticsAndWomensHealth): Propanoate metabolism
Organism: Bowdeniella nasicola
7 reactions and 8 genes.
The model file names no subsystems; reactions are grouped by the subsystem or pathway that their identifiers have in BiGG, VMH, KEGG or MetaCyc, so a group may be only a fragment of its pathway.
The model names genes by KEGG entries, such as bcv:Bcav_0611. These are probably homologs, not this organism's own genes.

reaction | equation | compartment | EC | gene rule | PMID
rxn35418_c: ATP:propanoate adenyltransferase | Propionate + ATP -> Propionyladenylate + PPi | cytosol | 6.2.1.1, 6.2.1.17 | bcv:Bcav_0611 or tos:Theos_1269 or thb:N186_05780 | -
rxn35424_c: Propionyladenylate:Coa Propionyltransferase | CoA + Propionyladenylate <-> AMP + H+ + Propionyl-CoA | cytosol | 6.2.1.1, 6.2.1.17 | bcv:Bcav_0611 or tos:Theos_1269 or thb:N186_05780 | -
rxn28107_c: PTAALT-RXN | Phosphate + Propionyl-CoA <-> Propionyl phosphate + CoA | cytosol | 2.3.1.-, 2.3.1.222, 2.3.1.8 | gez:FE251_12815 | -
rxn28091_c: ATP:propanoate phosphotransferase | ATP + Propionate <-> ADP + Propionyl phosphate | cytosol | 2.7.2.1, 2.7.2.15 | gez:FE251_12820 | -
rxn35425_c: 2-Oxobutanoate formate lyase | CoA + 2-Oxobutyrate <-> Formate + Propionyl-CoA | cytosol | 2.3.1.-, 2.3.1.54 | gez:FE251_08615 | -
rxn00669_c: Propanoate:CoA ligase (ADP-forming) | Propionate + ATP + CoA <-> ADP + Phosphate + Propionyl-CoA | cytosol | 6.2.1.13 | shc:Shell_1213 | -
rxn00741_c: 2-Hydroxybutyrate:NAD+ oxidoreductase | 2-Hydroxybutyrate + NAD <-> NADH + H+ + 2-Oxobutyrate | cytosol | 1.1.1.27 | fsl:EJO69_07595 | -

Genes: gez:FE251_12815, bcv:Bcav_0611, tos:Theos_1269, thb:N186_05780, fsl:EJO69_07595, gez:FE251_12820, gez:FE251_08615, shc:Shell_1213